A KEGG organism pathway
Organism: Gardnerella vaginalis ATCC 14019 (Prokaryotes > Bacteria > Actinomycetota > Gardnerella)
Genes are placed on KEGG's reference pathway by orthology. The organism may not use every step.

Reactions
* Lactosylceramide => Glucosylceramide. Lactosylceramide + H2O <=> Glucosylceramide + D-Galactose (R03355, EC 3.2.1.23). Catalysed by beta-galactosidase: HMPREF0421_20100.
* GM4 => Galactosylceramide. Galactosylceramide + N-Acetylneuraminate <=> GM4 + H2O (R04018, EC 3.2.1.18). Catalysed by sialidase-1: HMPREF0421_20186.
* GM3 => Lactosylceramide. Lactosylceramide + N-Acetylneuraminate <=> GM3 + H2O (R03491, EC 3.2.1.18). Catalysed by sialidase-1: HMPREF0421_20186.

Name of this pathway: Sphingolipid metabolism - Gardnerella vaginalis ATCC 14019
KEGG pathway gvg00600
Class: Metabolism > Lipid metabolism
